Pseudomonas_SEED_model (SystemsBioinformatics/pub-data): Pentose phosphate pathway
Organism: Pseudomonas putida KT2440
16 reactions and 22 genes.
The model file names no subsystems; reactions are grouped by the subsystem or pathway that their identifiers have in BiGG, VMH, KEGG or MetaCyc, so a group may be only a fragment of its pathway.

1. ATP D ribose 5 phosphotransferase, EC 2.7.1.15
   ATP + D-Ribose <=> H+ + ADP + ribose-5-phosphate  (cytosol_0)
   Genes: PP_2458
   Note: PROTEIN_ASSOCIATION:PP_2458

2. D ribose 5 phosphate aldose ketose isomerase, EC 5.3.1.6
   ribose-5-phosphate <=> D-Ribulose5-phosphate  (cytosol_0)
   Genes: PP_5150
   Note: PROTEIN_ASSOCIATION:PP_5150

3. D Ribulose 5 phosphate 3 epimerase, EC 5.1.3.1
   D-Ribulose5-phosphate <=> D-Xylulose5-phosphate  (cytosol_0)
   Genes: PP_0415 or (PP_1782 or PP_0265)
   Note: PROTEIN_ASSOCIATION:(PP_0415 or (PP_1782 or PP_0265))

4. Sedoheptulose 7 phosphate D glyceraldehyde 3 phosphate glycolaldehyde transferase, EC 2.2.1.1
   Glyceraldehyde3-phosphate + Sedoheptulose7-phosphate <=> D-Xylulose5-phosphate + ribose-5-phosphate  (cytosol_0)
   Genes: PP_4965 or PP_5367
   Note: PROTEIN_ASSOCIATION:(PP_4965 or PP_5367)

5. ATP D ribose 5 phosphate diphosphotransferase, EC 2.7.6.1
   ATP + ribose-5-phosphate <=> H+ + PRPP + AMP  (cytosol_0)
   Genes: PP_0722
   Note: PROTEIN_ASSOCIATION:PP_0722

6. ATP R glycerate 2 phosphotransferase, EC 2.7.1.-, 2.7.1.165, 2.7.1.31
   ATP + Glycerate <=> H+ + ADP + 2-Phospho-D-glycerate  (cytosol_0)
   Genes: PP_5357
   Note: PROTEIN_ASSOCIATION:PP_5357

7. R02750, EC 2.7.1.15
   H+ + ADP + deoxyribose-5-phosphate <=> ATP + Thyminose  (cytosol_0)
   Genes: PP_2458
   Note: PROTEIN_ASSOCIATION:PP_2458

8. beta D Glucose 6 phosphate NADP plus 1 oxoreductase, EC 1.1.1.49
   NADP + beta-D-Glucose 6-phosphate <=> H+ + NADPH + 6-phospho-D-glucono-1-5-lactone  (cytosol_0)
   Genes: PP_5351 or PP_4042 or PP_1022
   Note: PROTEIN_ASSOCIATION:(PP_5351 or PP_4042 or PP_1022)

9. 6 Phospho D glucono 1 5 lactone lactonohydrolase, EC 3.1.1.31
   H2O + 6-phospho-D-glucono-1-5-lactone => H+ + 6-Phospho-D-gluconate  (cytosol_0)
   Genes: PP_1023
   Note: PROTEIN_ASSOCIATION:PP_1023

10. 6 Phospho D gluconate hydro lyase2 dehydro 3 deoxy 6 phospho D gluconate forming, EC 4.2.1.12
   6-Phospho-D-gluconate => H2O + 2-Keto-3-deoxy-6-phosphogluconate  (cytosol_0)
   Genes: PP_1010
   Note: PROTEIN_ASSOCIATION:PP_1010

11. 2 dehydro 3 deoxy D gluconate 6 phosphate D glyceraldehyde 3 phosphate lyase, EC 4.1.2.-, 4.1.2.14
   2-Keto-3-deoxy-6-phosphogluconate <=> Pyruvate + Glyceraldehyde3-phosphate  (cytosol_0)
   Genes: PP_1024 and PP_1024
   Note: PROTEIN_ASSOCIATION:(PP_1024 and PP_1024)

12. sedoheptulose 7 phosphate D glyceraldehyde 3 phosphate glyceronetransferase, EC 2.2.1.2
   Glyceraldehyde3-phosphate + Sedoheptulose7-phosphate <=> D-Erythrose4-phosphate + D-fructose-6-phosphate  (cytosol_0)
   Genes: PP_2168
   Note: PROTEIN_ASSOCIATION:PP_2168

13. 6 phospho D gluconate NADP plus 2 oxidoreductase decarboxylating, EC 1.1.1.351, 1.1.1.44
   NADP + 6-Phospho-D-gluconate => NADPH + CO2 + D-Ribulose5-phosphate  (cytosol_0)
   Genes: PP_4043
   Note: PROTEIN_ASSOCIATION:PP_4043

14. ATP D Gluconate 6 phosphotransferase, EC 2.7.1.12
   ATP + GLCN <=> H+ + ADP + 6-Phospho-D-gluconate  (cytosol_0)
   Genes: PP_3416 or PP_3416
   Note: PROTEIN_ASSOCIATION:(PP_3416 or PP_3416)

15. D Glucono 1 5 lactone lactonohydrolase, EC 3.1.1.17
   H2O + Gluconolactone => H+ + GLCN  (cytosol_0)
   Genes: PP_1170
   Note: PROTEIN_ASSOCIATION:PP_1170

16. D Gluconate acceptor 2 oxidoreductase, EC 1.1.99.3
   H+ + FAD + GLCN <=> FADH2 + 2-Dehydro-D-gluconate  (cytosol_0)
   Genes: PP_3383 or PP_3384 or PP_3382
   Note: PROTEIN_ASSOCIATION:(PP_3383 or PP_3384 or PP_3382)

Genes: PP_1024, PP_5150, PP_2458, PP_1010, PP_0415, PP_1782, PP_0265, PP_5357, PP_1023, PP_2168, PP_0722, PP_4043, PP_3383, PP_3384, PP_3382, PP_4965, PP_5367, PP_3416, PP_5351, PP_4042, PP_1022, PP_1170